One subsystem of AGORA2 Shigella flexneri K 315, a genome-scale metabolic model of Shigella flexneri K 315, version 2.01: 11 reactions and 16 genes.

- D-Glutamate <=> L-glutamate in the cytosol. glutamate racemase (EC 5.1.1.3), encoded by 766150.3.3896.peg. MetaNetX MNXR31606.
- 4-Aminobutanoate + 2-Oxoglutarate <=> L-glutamate + Succinic semialdehyde in the cytosol. 4-aminobutyrate transaminase (EC 2.6.1.19), encoded by BE26_RS07150. MetaNetX MNXR30569.
- 2-Oxoglutarate + L-alanine <=> L-glutamate + Pyruvate in the cytosol. L-Alanine Transaminase (EC 2.6.1.2), encoded by 766150.3.2662.peg. Rhea 19456; KEGG R00258; MetaNetX MNXR95698.
- ATP + L-glutamate + Ammonium => ADP + L-glutamine + H+ + phosphate in the cytosol. Glutamine Synthetase (EC 6.3.1.2), encoded by 766150.3.4011_18.peg. Rhea 16172; KEGG R00253; MetaNetX MNXR100024.
- L-glutamine + H2O => L-glutamate + Ammonium in the cytosol. glutaminase (EC 1.4.1.13, 1.4.7.1, 3.5.1.2, 3.5.1.38, 4.3.3.6, 6.3.4.2, 6.3.5.2, 6.3.5.4, 6.3.5.5), encoded by 766150.3.1767.peg or 766150.3.404.peg. Rhea 15892; KEGG R00256; MetaNetX MNXR100030.
- L-glutamate + H+ => 4-Aminobutanoate + CO2 in the cytosol. Glutamate Decarboxylase (EC 4.1.1.15), encoded by BE26_RS22395 or BE26_RS08780 or BE26_RS09985. Rhea 17788; KEGG R00261; MetaNetX MNXR95942.
- L-glutamate + H2O + NADP+ <=> 2-Oxoglutarate + H+ + NADPH + Ammonium in the cytosol. glutamate dehydrogenase (NADP) (EC 1.4.1.4), encoded by 766150.3.1617_8.peg. MetaNetX MNXR82980.
- 2 L-glutamate + NADP+ <=> 2-Oxoglutarate + L-glutamine + H+ + NADPH in the cytosol. L-Glutamate:NADP+ oxidoreductase (transaminating) (EC 1.4.1.13), encoded by (BE26_RS16025 or BE26_RS17710) and BE26_RS16030. MetaNetX MNXR31609.
- 2-Oxoglutarate + L-glutamine + H+ + NADH => 2 L-glutamate + NAD+ in the cytosol. glutamate synthase (NADH2) (EC 1.4.1.13), encoded by 766150.3.3126_2.peg or 766150.3.3127_1.peg. MetaNetX MNXR31608.
- 1-Pyrroline-5-carboxylate + 2 H2O + NAD+ => L-glutamate + H+ + NADH in the cytosol. 1-pyrroline-5-carboxylate dehydrogenase (EC 1.5.1.12), encoded by BE26_RS05190. MetaNetX MNXR69619.
- L-Glutamate 5-semialdehyde + H2O + NAD+ => L-glutamate + 2 H+ + NADH in the cytosol. 1-pyrroline-5-carboxylate dehydrogenase (EC 1.5.1.12), encoded by BE26_RS05190. MetaNetX MNXR32297.

Genes: BE26_RS07150, 766150.3.2662.peg, 766150.3.4011_18.peg, BE26_RS22395, BE26_RS08780, BE26_RS09985, 766150.3.1617_8.peg, 766150.3.1767.peg, 766150.3.404.peg, BE26_RS16025, BE26_RS17710, BE26_RS16030, 766150.3.3896.peg, 766150.3.3126_2.peg, 766150.3.3127_1.peg, BE26_RS05190

Subsystem: Glutamate metabolism